Organism: Homo sapiens
Category: Metabolite Pathway / Metabolic

Summary
A triglyceride (TG, triacylglycerol, TAG, or triacylglyceride) is an ester derived from glycerol and three fatty acids. Triglycerides are the main constituents of body fat in humans and other animals, as well as vegetable fat. They are also present in the blood to enable the bidirectional transference of adipose fat and blood glucose from the liver, and are a major component of human skin oils. (Wikipedia) De novo biosynthesis of triglycerides is also known as the phosphatidic acid pathway, and it is mainly associated with the liver and adipose tissue. All membrane-localized enzymes are coloured dark green in the image. First, dihydroxyacetone phosphate (or glycerone phosphate) from glycolysis is used by the cytosolic enzyme glycerol-3-phosphate dehydrogenase [NAD(+)] to synthesize sn-glycerol 3-phosphate. Second, the mitochondrial outer membrane enzyme glycerol-3-phosphate acyltransferase esterifies an acyl-group to the sn-1 position of sn-glycerol 3-phosphate to form 1-acyl-sn-glycerol 3-phosphate (lysophosphatidic acid or LPA). The next three steps are localized to the endoplasmic reticulum membrane. The enzyme 1-acyl-sn-glycerol-3-phosphate acyltransferase converts LPA into phosphatidic acid (1,2-diacyl-sn-glycerol 3-phosphate) by esterifying an acyl-group to the sn-2 position of the glycerol backbone. Next, magnesium-dependent phosphatidate phosphatase catalyzes the conversion of phosphatidic acid into diacylglycerol. Last, the enzyme diacylglycerol O-acyltransferase synthesizes triacylglycerol from diacylglycerol and a fatty acyl-CoA.

Steps
1. NADH + Dihydroxyacetone phosphate + Hydrogen Ion => NAD + Glycerol 3-phosphate; catalyst: Glycerol-3-phosphate dehydrogenase [NAD(+)], cytoplasmic (GPD1)
2. Anteisopentacosanoyl-CoA + Glycerol 3-phosphate => Coenzyme A + LPA(a-25:0/0:0); catalyst: Glycerol-3-phosphate acyltransferase 1, mitochondrial (GPAM)
3. LPA(a-25:0/0:0) + Isoheptadecanoyl-CoA => Coenzyme A + PA(a-25:0/i-17:0); catalyst: 1-acyl-sn-glycerol-3-phosphate acyltransferase alpha (AGPAT1)
4. Water + PA(a-25:0/i-17:0) => Phosphate + DG(a-25:0/i-17:0/0:0); catalyst: Phosphatidate phosphatase LPIN1 (LPIN1)
5. Nonadecanoyl-CoA + DG(a-25:0/i-17:0/0:0) => Coenzyme A + TG(a-25:0/i-17:0/19:0); catalyst: Diacylglycerol O-acyltransferase 1 (DGAT1)

Linked pathways
Glycolysis via Dihydroxyacetone phosphate

Proteins
Glycerol-3-phosphate acyltransferase 1, mitochondrial (GPAM, Q9HCL2); Glycerol-3-phosphate dehydrogenase [NAD(+)], cytoplasmic (GPD1, P21695); 1-acyl-sn-glycerol-3-phosphate acyltransferase alpha (AGPAT1, Q99943); Diacylglycerol O-acyltransferase 1 (DGAT1, O75907); Phosphatidate phosphatase LPIN1 (LPIN1, Q14693)

Metabolites
Anteisopentacosanoyl-CoA; Coenzyme A; DG(a-25:0/i-17:0/0:0); Dihydroxyacetone phosphate; Glycerol 3-phosphate; Hydrogen Ion; Isoheptadecanoyl-CoA; LPA(a-25:0/0:0); NAD; NADH; Nonadecanoyl-CoA; PA(a-25:0/i-17:0); Phosphate; TG(a-25:0/i-17:0/19:0); Water

References
PMID 18238778, PMID 21873652, PMID 16214399, PMID 8944226, PMID 24549054, PMID 7772607, PMID 14702039, PMID 17974005

Pathway: De Novo Triacylglycerol Biosynthesis TG(a-25:0/i-17:0/19:0) (SMP0039411, PW040315)